Exchange/demand reaction in Streptococcus oralis Uo5
Subsystem of AGORA 1.03 Streptococcus oralis Uo5, a genome-scale metabolic model of Streptococcus oralis Uo5. It holds 150 reactions and 111 genes.

reaction | equation | compartment | EC | gene rule | PMID
DM_atp_c_: Demand for ATP, Cytosolic | ATP + Water -> ADP + proton + hydrogenphosphate | cytosol | - | g.3717.peg.1148 | -
dreplication: DNA replication | -> DNA replication | cytosol | - | g.3717.peg.1230 and unknown gene and g.3717.peg.1400 and g.3717.peg.575 and (g.3717.peg.125 or g.3717.peg.924) and g.3717.peg.1065 and g.3717.peg.1499 and g.3717.peg.1016 and g.3717.peg.1221 and g.3717.peg.1249 and g.3717.peg.403 and g.3717.peg.1759 and g.3717.peg.289 and g.3717.peg.1651 and (g.3717.peg.151 or g.3717.peg.844) and unknown gene and g.3717.peg.1724 and g.3717.peg.1456 and g.3717.peg.1835 and g.3717.peg.660 and g.3717.peg.1601 and g.3717.peg.1265 and g.3717.peg.1423 | -
pbiosynthesis: Protein biosynthesis | -> Protein biosynthesis | cytosol | - | g.3717.peg.1238 and g.3717.peg.827 and g.3717.peg.760 and g.3717.peg.966 and g.3717.peg.1439 and g.3717.peg.332 and g.3717.peg.890 and g.3717.peg.901 and g.3717.peg.1617 and g.3717.peg.729 and g.3717.peg.338 and g.3717.peg.862 and g.3717.peg.1251 and g.3717.peg.1067 and g.3717.peg.1064 and g.3717.peg.639 and g.3717.peg.1011 and g.3717.peg.968 and g.3717.peg.474 and g.3717.peg.584 and g.3717.peg.1541 and g.3717.peg.553 and g.3717.peg.1733 and g.3717.peg.491 and g.3717.peg.1193 and g.3717.peg.282 and unknown gene and g.3717.peg.256 and g.3717.peg.369 and g.3717.peg.392 and g.3717.peg.384 and g.3717.peg.658 and g.3717.peg.613 and g.3717.peg.1353 and g.3717.peg.421 and g.3717.peg.388 and g.3717.peg.396 and g.3717.peg.887 and g.3717.peg.4 and g.3717.peg.1327 and (g.3717.peg.896 or g.3717.peg.727) and g.3717.peg.985 and g.3717.peg.1712 and g.3717.peg.118 and g.3717.peg.1750 and g.3717.peg.244 and g.3717.peg.489 and g.3717.peg.130 and g.3717.peg.445 and g.3717.peg.663 and g.3717.peg.752 and g.3717.peg.1814 and g.3717.peg.284 and g.3717.peg.45 and g.3717.peg.1234 and g.3717.peg.225 and g.3717.peg.710 and g.3717.peg.942 and g.3717.peg.252 and g.3717.peg.423 and unknown gene and g.3717.peg.1801 and g.3717.peg.176 and g.3717.peg.494 and g.3717.peg.509 and g.3717.peg.1554 and g.3717.peg.723 and g.3717.peg.37 and g.3717.peg.712 and g.3717.peg.706 and g.3717.peg.294 and g.3717.peg.438 and g.3717.peg.1593 and g.3717.peg.204 and g.3717.peg.741 and g.3717.peg.600 and g.3717.peg.1721 | -
rtranscription: RNA transcription | -> RNA transcription | cytosol | - | g.3717.peg.1024 and unknown genes and g.3717.peg.535 and g.3717.peg.1711 and g.3717.peg.1339 and g.3717.peg.1284 and g.3717.peg.410 and g.3717.peg.1248 and g.3717.peg.266 and g.3717.peg.389 and g.3717.peg.1302 and g.3717.peg.153 | -
Boundary reactions, cytosol, leaves the system: 4-Hydroxy-benzyl alcohol; 5-Methylthio-D-ribose; L-homocysteine.
Boundary reactions, cytosol, both ways: 4,5-dihydroxy-2,3-pentanedione; Produced biomass; Peptidoglycan polymer (n-1 subunits).
Boundary reactions, extracellular space, both ways: meso-2,6-Diaminoheptanedioate; 2-Demethylmenaquinone 8; 2-Oxobutanoate; L-dopa; 3-methyl-2-oxopentanoate; 5-hydroxy-L-tryptophan; acetate; acetaldehyde; N-acetyl-D-glucosamine; Adenine; Adenosylcobalamin; L-alanine; L-alanyl-L-aspartate; L-alanyl-L-glutamine; L-alanyl-L-glutamate; L-alanylglycine; L-alanyl-L-histidine; L-alanyl-L-leucine; L-alanyl-L-threonine; L-arabinose; Arbutin; L-asparagine; L-aspartate(1-); Biotin; calcium(2+); Cob(I)alamin; Cob(II)alamin; Cadmium; L-cysteinylglycine; N,N-diacetylchitobiose; Chloride; carbon dioxide; Co2+; cytosine; Cu2+; L-cysteine; Cytidine; 2-deoxyadenosine; Deoxycytidine; Deoxyguanosine; dopaminium(1+); ethanol; Fe2+; Fe3+; Folate; Formate; D-Fructose; D-Galactose; galactitol; D-Glucosamine; glycolaldehyde; D-glucose; L-glutamine; L-glutamate(1-); Glycine; Glycyl-L-asparagine; Glycyl-L-aspartate; glycine betaine; Glycerol; Gly-Cys; Glycyl-L-glutamine; Glycyl-L-glutamate; Glycylleucine; Glycyl-L-methionine; Glycylphenylalanine; Glycylproline; Glycyl-L-tyrosine; Guanine; proton; Water; Hg2+; L-histidine; histamium; L-isoleucine; Inosine; potassium; (S)-lactate; Lactose; L-leucine; L-lysinium(1+); Maltose; Maltohexaose; maltotriose; D-Mannose; mannotriose (beta-1,4); D-Methionine; L-methionine; L-methionyl-L-alanine; L-methionine-R-sulfoxide; L-Methionine Sulfoxide; magnesium; Mn2+; D-Mannitol; Menaquinone 8; Sodium; Nicotinate; Ammonium; NMN; Nitrite; Nitrate; O2; Ornithine; Lead; L-phenylalanine; Protoheme; hydrogenphosphate; (R)-Pantothenate; propionate; L-proline; Putrescine; pullulan (n=1200 repeat units, alpha-1,4 and alph-1,6 bounds); Pyridoxamine; Pyridoxal; Pyridoxine; Ubiquinone-8; Riboflavin; Salicin; D-glucitol; L-serine; Siroheme; sulfate; Spermidine; serotonin(1+); starch, structure 1 (1,6-{7[1,4-Glc], 4[1,4-Glc]}); starch, structure 2 (1,6-{2[1,4-Glc], [1,4-Glc]}); Stachyose; Succinate; Sucrose; Thiamin; L-threonine; Thymidine; Trehalose; tryptaminium; tyraminium; L-tyrosine; uracil; Uridine; L-valine; Xanthine; Zinc.

Genes: g.3717.peg.1148, g.3717.peg.1230, g.3717.peg.1400, g.3717.peg.575, g.3717.peg.125, g.3717.peg.924, g.3717.peg.1065, g.3717.peg.1499, g.3717.peg.1016, g.3717.peg.1221, g.3717.peg.1249, g.3717.peg.403, g.3717.peg.1759, g.3717.peg.289, g.3717.peg.1651, g.3717.peg.151, g.3717.peg.844, g.3717.peg.1724, g.3717.peg.1456, g.3717.peg.1835, g.3717.peg.660, g.3717.peg.1601, g.3717.peg.1265, g.3717.peg.1423, g.3717.peg.1238, g.3717.peg.827, g.3717.peg.760, g.3717.peg.966, g.3717.peg.1439, g.3717.peg.332, g.3717.peg.890, g.3717.peg.901, g.3717.peg.1617, g.3717.peg.729, g.3717.peg.338, g.3717.peg.862, g.3717.peg.1251, g.3717.peg.1067, g.3717.peg.1064, g.3717.peg.639, g.3717.peg.1011, g.3717.peg.968, g.3717.peg.474, g.3717.peg.584, g.3717.peg.1541, g.3717.peg.553, g.3717.peg.1733, g.3717.peg.491, g.3717.peg.1193, g.3717.peg.282, g.3717.peg.256, g.3717.peg.369, g.3717.peg.392, g.3717.peg.384, g.3717.peg.658, g.3717.peg.613, g.3717.peg.1353, g.3717.peg.421, g.3717.peg.388, g.3717.peg.396, g.3717.peg.887, g.3717.peg.4, g.3717.peg.1327, g.3717.peg.896, g.3717.peg.727, g.3717.peg.985, g.3717.peg.1712, g.3717.peg.118, g.3717.peg.1750, g.3717.peg.244, g.3717.peg.489, g.3717.peg.130, g.3717.peg.445, g.3717.peg.663, g.3717.peg.752, g.3717.peg.1814, g.3717.peg.284, g.3717.peg.45, g.3717.peg.1234, g.3717.peg.225, g.3717.peg.710, g.3717.peg.942, g.3717.peg.252, g.3717.peg.423, g.3717.peg.1801, g.3717.peg.176, g.3717.peg.494, g.3717.peg.509, g.3717.peg.1554, g.3717.peg.723, g.3717.peg.37, g.3717.peg.712, g.3717.peg.706, g.3717.peg.294, g.3717.peg.438, g.3717.peg.1593, g.3717.peg.204, g.3717.peg.741, g.3717.peg.600, g.3717.peg.1721, g.3717.peg.1024, g.3717.peg.535, g.3717.peg.1711, g.3717.peg.1339, g.3717.peg.1284, g.3717.peg.410, g.3717.peg.1248, g.3717.peg.266, g.3717.peg.389, g.3717.peg.1302, g.3717.peg.153